One subsystem of AGORA2 Helicobacter pylori BM013A, a genome-scale metabolic model of Helicobacter pylori BM013A, version 2.01: 18 reactions.
Reactions are grouped by the subsystem they have in other AGORA2 strains.

1. Chorismate pyruvate lyase, EC 4.1.3.40
   chorismate → 4-hydroxybenzoate + Pyruvate  (cytoplasm)
   MetaNetX MNXR1161

2. Hydroxybenzoate octaprenyltransferase, EC 2.5.1.39
   4-hydroxybenzoate + all-trans-Octaprenyl diphosphate → 3-Octaprenyl-4-hydroxybenzoate + Diphosphate  (cytoplasm)
   MetaNetX MNXR55621

3. Octaprenyl-hydroxybenzoate decarboxylase, EC 4.1.1.-
   3-Octaprenyl-4-hydroxybenzoate + proton → 2-Octaprenylphenol + Carbon dioxide  (cytoplasm)
   MetaNetX MNXR3978

4. 2-Octaprenylphenol hydroxylase (anaerobic)
   2-Octaprenylphenol + 2 ATP + 3 Water + Nicotinamide adenine dinucleotide → 2-Octaprenyl-6-hydroxyphenol + 2 ADP + 3 proton + Nicotinamide adenine dinucleotide - reduced + 2 hydrogenphosphate  (cytoplasm)
   MetaNetX MNXR3981

5. 2-octaprenyl-6-hydroxyphenol methylase, EC 2.1.1.222, 2.1.1.64
   2-Octaprenyl-6-hydroxyphenol + S-Adenosyl-L-methionine → 2-Octaprenyl-6-methoxyphenol + S-Adenosyl-L-homocysteine + proton  (cytoplasm)
   MetaNetX MNXR3953

6. 2-octaprenyl-6-methoxyphenol hydroxylase (anaerobic), EC 1.14.13.-
   2-Octaprenyl-6-methoxyphenol + 2 ATP + 3 Water + Nicotinamide adenine dinucleotide → 2-Octaprenyl-6-methoxy-1,4-benzoquinol + 2 ADP + 3 proton + Nicotinamide adenine dinucleotide - reduced + 2 hydrogenphosphate  (cytoplasm)

7. 2-Octaprenyl-6-methoxy-benzoquinol methylase, EC 2.1.1.201
   2-Octaprenyl-6-methoxy-1,4-benzoquinol + S-Adenosyl-L-methionine → 2-Octaprenyl-3-methyl-6-methoxy- 1,4-benzoquinol + S-Adenosyl-L-homocysteine + proton  (cytoplasm)
   MetaNetX MNXR69584

8. 2-Octaprenyl-3-methyl-6-methoxy-1,4-benzoquinol hydroxylase (anaerobic), EC 1.14.13.-
   2-Octaprenyl-3-methyl-6-methoxy- 1,4-benzoquinol + 2 ATP + 3 Water + Nicotinamide adenine dinucleotide → 2-Octaprenyl-3-methyl-5-hydroxy-6-methoxy-1,4-benzoquinol + 2 ADP + 3 proton + Nicotinamide adenine dinucleotide - reduced + 2 hydrogenphosphate  (cytoplasm)
   MetaNetX MNXR69587

9. 3-Dimethylubiquinonol 3-methyltransferase, EC 2.1.1.64
   2-Octaprenyl-3-methyl-5-hydroxy-6-methoxy-1,4-benzoquinol + S-Adenosyl-L-methionine → S-Adenosyl-L-homocysteine + proton + Ubiquinol-8  (cytoplasm)
   MetaNetX MNXR1632

10. S-adenosylmethione:2-demthylmenaquinone methyltransferase (menaquinone 7), reversed, EC 2.1.1.163
   S-Adenosyl-L-homocysteine + proton + Menaquinone 7 → 2-Demethylmenaquinone 7 + S-Adenosyl-L-methionine  (cytoplasm)
   MetaNetX MNXR81103

11. 1,4-dihydroxy-2-naphthoate polyprenyltransferase, EC 2.5.1.74
   2-Demethylmenaquinone 7 + Carbon dioxide + Nicotinamide adenine dinucleotide - reduced + Diphosphate → 1,4-Dihydroxy-2-naphthoate + all-trans-Heptaprenyl diphosphate + Nicotinamide adenine dinucleotide  (cytoplasm)
   MetaNetX MNXR79883

12. 1,4-dihydroxy-2-naphthoate octaprenyltransferase, EC 2.5.1.74
   1,4-Dihydroxy-2-naphthoate + proton + all-trans-Octaprenyl diphosphate → 2-Demethylmenaquinol 8 + Carbon dioxide + Diphosphate  (cytoplasm)
   MetaNetX MNXR55224

13. S-adenosylmethione:2-demthylmenaquinole methyltransferase (menaquinone 8), EC 2.1.1.163
   2-Demethylmenaquinol 8 + S-Adenosyl-L-methionine → S-Adenosyl-L-homocysteine + proton + Menaquinol 8  (cytoplasm)
   MetaNetX MNXR710

14. 2 succinyl 6 hydroxy 2 4 cyclohexadiene 1 carboxylate synthase, EC 4.2.99.20, 2.2.1.9
   2-Oxoglutarate + proton + Isochorismate ⇌ 2-Succinyl-6-hydroxy-2,4-cyclohexadiene-1-carboxylate + Carbon dioxide + Pyruvate  (cytoplasm)
   MetaNetX MNXR27537

15. O-succinylbenzoate-CoA synthase, EC 4.2.1.-
   2-Succinyl-6-hydroxy-2,4-cyclohexadiene-1-carboxylate → Water + o-Succinylbenzoate  (cytoplasm)
   MetaNetX MNXR4945

16. o-succinylbenzoate-CoA ligase, EC 6.2.1.26
   ATP + Coenzyme A + o-Succinylbenzoate → AMP + Diphosphate + O-Succinylbenzoyl-CoA  (cytoplasm)
   MetaNetX MNXR4944

17. naphthoate synthase, EC 4.1.3.36
   O-Succinylbenzoyl-CoA → Coenzyme A + 1,4-Dihydroxy-2-naphthoate  (cytoplasm)
   MetaNetX MNXR3857

18. isochorismate synthase, EC 5.4.99.6
   chorismate ⇌ Isochorismate  (cytoplasm)
   MetaNetX MNXR3070

Subsystem: Ubiquinone and other terpenoid-quinone biosynthesis